Path2Models BMID000000140717: Streptomycin biosynthesis
Organism: Desulfotalea psychrophila (strain LSv54 / DSM 12343)
5 reactions and 13 genes.
The model assigns no subsystems; reactions are grouped by the KEGG pathway of their KEGG reaction, so a group may be only a fragment of its pathway. Arrows are two-way because the pipeline did not curate directions.

reaction | equation | compartment | EC | gene rule | PMID
ATP:D-glucose 6-phosphotransferase | H(+) + beta-D-glucose 6-phosphate(2-) + ADP ⇌ ATP + D-glucopyranose | intracellular | 2.7.1.1, 2.7.1.2 | DP1060 | -
dTDP-6-deoxy-L-talose:NADP+ 4-oxidoreductase | H(+) + dTDP-4-dehydro-6-deoxy-L-mannose(2-) + NADPH ⇌ NADP(+) + dTDP-6-deoxy-beta-L-mannose | intracellular | 1.1.1.133, 1.1.1.134 | DP2222 or MetaCyc_GJW5_2288_MONOMER | -
dTDP-4-dehydro-6-deoxy-D-glucose 3,5-epimerase | dTDP-4-dehydro-6-deoxy-L-mannose(2-) ⇌ dTDP-4-dehydro-6-deoxy-alpha-D-glucose | intracellular | 5.1.3.13 | DP2223 or MetaCyc_GJW5_2289_MONOMER | -
dTDPglucose 4,6-hydro-lyase | H2O + dTDP-4-dehydro-6-deoxy-alpha-D-glucose ⇌ dTDP-alpha-D-glucose | intracellular | 4.2.1.46 | DP0045 or DP2220 or MetaCyc_GJW5_45_MONOMER or MetaCyc_GJW5_2286_MONOMER | -
dTTP:alpha-D-glucose-1-phosphate thymidylyltransferase | H(+) + diphosphate(3-) + dTDP-alpha-D-glucose ⇌ H(+) + dTTP(3-) + alpha-D-glucose 1-phosphate(2-) | intracellular | 2.7.7.24, 2.7.7.33 | DP0044 or DP2221 or MetaCyc_GJW5_44_MONOMER or MetaCyc_GJW5_2287_MONOMER | -

Genes: DP1060, DP2222, MetaCyc_GJW5_2288_MONOMER, DP2223, MetaCyc_GJW5_2289_MONOMER, DP0045, DP2220, MetaCyc_GJW5_45_MONOMER, MetaCyc_GJW5_2286_MONOMER, DP0044, DP2221, MetaCyc_GJW5_44_MONOMER, MetaCyc_GJW5_2287_MONOMER